iEC55989_1330 (pascalaldo/bigg_models_data): Lysine Metabolism
Organism: an organism or community that the file does not name
3 reactions and 3 genes.

- 2 H2O + NAD+ + Piperideine -> H+ + 5-Aminopentanoate + NADH in the cytosol. Piperideine dehydrogenase (EC 1.5.1), encoded by EC55989_3543.
- H2O + NAD+ + 5-Oxopentanoate <-> NADH + 2 H+ + Glutarate in the cytosol. glutarate-semialdehyde:NAD+ oxidoreductase (EC 1.2.1.20), encoded by EC55989_2929.
- CoA + Glutarate + ATP -> Glutaryl-CoA + ADP + Phosphate in the cytosol. glutaryl-CoA synthetase (EC 6.2.1.6), encoded by EC55989_0712.

Genes: EC55989_3543, EC55989_2929, EC55989_0712